E. coli iJR904 (bioasp/meneco-pp): Exchange/demand reaction
Organism: an organism or community that the file does not name
95 reactions.
The model file names no subsystems; reactions are grouped by the subsystem or pathway that their identifiers have in BiGG, VMH, KEGG or MetaCyc, so a group may be only a fragment of its pathway.

Boundary reactions, extraorganism, both ways: (S)-Propane-1,2-diol; 1,5-Diaminopentane; Meso-2,6-Diaminoheptanedioate; 2-Dehydro-3-deoxy-D-gluconate; Acetate; Acetaldehyde; N-Acetyl-D-mannosamine; N-Acetylneuraminate; Adenosine; 2-Oxoglutarate; ala-L; AMP C10H12N5O7P; arg-L; asn-L; Butyrate (n-C4:0); Choline C5H14NO; Citrate; CO2; L-Carnitine; Cytosine; cys-L; dad-2; Deoxycytidine; Deoxyguanosine; Dimethyl sulfide; Dimethyl sulfoxide; Deoxyuridine; Ethanol; Fe2+; Formate; fuc1p-L; fuc-L; D-Galactose; galct-D; galctn-D; Galactitol; D-Galacturonate; D-Glucosamine; Gamma-butyrobetaine; D-Glucarate; D-Glucuronate; glu-L; Glycine betaine; Glycerol; Guanosine; Guanine; H+; Hexadecanoate (n-C16:0); his-L; Hypoxanthine; idon-L; Indole; Potassium; lac-D; leu-L; lys-L; mal-L; Maltose C12H22O11; Maltohexaose; D-Mannose; Melibiose C12H22O11; met-D; met-L; D-Mannitol; Nicotinate; Ammonium; NMN C11H14N2O8P; Nitrite; O2; phe-L; Phosphate; (R)-Pantothenate; Phenylpropanoate; pro-L; Putrescine; Pyruvate; rib-D; ser-D; ser-L; Sulfate; Spermidine; Succinate; Taurine C2H7NO3S; thr-L; Trimethylamine; Trimethylamine N-oxide; Trehalose; Thiosulfate; tyr-L; Uracil; Uridine; val-L; Xanthine; Xanthosine; xyl-D.